One subsystem of m2GEM (ssbio/Alveolar-Macrophage), a genome-scale metabolic model of Homo sapiens: 6 reactions and 6 genes.

1. ATP:thiamine diphosphotransferase, EC 2.7.6.2
   ATP + thiamin => AMP + H+ + thiamin-PP  (cytosol)
   Genes: TPK1

2. ATP:thiamine-diphosphate phosphotransferase, EC 2.7.6.2
   ATP + thiamin-PP => ADP + thiamin-PPP  (cytosol)
   Genes: TPK1

3. Thiamin-triphosphate phosphohydrolase, EC 3.6.1.28
   H2O + thiamin-PPP => H+ + Pi + thiamin-PP  (cytosol)
   Genes: THTPA

4. Thiamin diphosphate phosphohydrolase, EC 3.6.1.15
   H2O + thiamin-PP => H+ + Pi + thiamin-P  (cytosol)
   Genes: NTPCR

5. Thiamin diphosphate phosphohydrolase
   H2O + thiamin-PP => H+ + Pi + thiamin-P  (mitochondria)
   Genes: NTPCR

6. pyruvate:thiamin diphosphate acetaldehydetransferase (decarboxylating), EC 1.2.4.1
   H+ + pyruvate + thiamin-PP => 2-(alpha-hydroxyethyl)thiamine-diphosphate + CO2  (mitochondria)
   Genes: (PDHA1 and PDHB) or (PDHA2 and PDHB)

Genes: TPK1, THTPA, NTPCR, PDHA1, PDHB, PDHA2

Subsystem: Thiamine metabolism